Metabolic pathways - Serratia nematodiphila (part 6 of 10)
KEGG pathway snem01100
Organism: Serratia nematodiphila (Prokaryotes > Bacteria > Enterobacteria > Serratia)
Projected from a reference pathway through KEGG orthologs, so not all of it need apply to this organism.

## UDP-MurNAc biosynthesis, Fru-6P => UDP-MurNAc (module M00995, partly present)
Step 3: alpha-D-Glucosamine 1-phosphate <=> N-Acetyl-alpha-D-glucosamine 1-phosphate. Acetyl-CoA + alpha-D-Glucosamine 1-phosphate <=> CoA + N-Acetyl-alpha-D-glucosamine 1-phosphate (R05332, EC 2.3.1.157). Catalysed by bifunctional UDP-N-acetylglucosamine pyrophosphorylase / glucosamine-1-phosphate N-acetyltransferase: glmU (NLX84_24880).
Step 4: N-Acetyl-alpha-D-glucosamine 1-phosphate <=> UDP-N-acetyl-alpha-D-glucosamine. UTP + N-Acetyl-alpha-D-glucosamine 1-phosphate <=> Diphosphate + UDP-N-acetyl-alpha-D-glucosamine (R00416, EC 2.7.7.23). Catalysed by bifunctional UDP-N-acetylglucosamine pyrophosphorylase / glucosamine-1-phosphate N-acetyltransferase: glmU.
Step 5: UDP-N-acetyl-alpha-D-glucosamine <=> UDP-N-acetyl-3-(1-carboxyvinyl)-D-glucosamine. Phosphoenolpyruvate + UDP-N-acetyl-alpha-D-glucosamine <=> UDP-N-acetyl-3-(1-carboxyvinyl)-D-glucosamine + Orthophosphate (R00660, EC 2.5.1.7). Catalysed by UDP-N-acetylglucosamine 1-carboxyvinyltransferase: murA (NLX84_22100).
Step 6: UDP-N-acetyl-3-(1-carboxyvinyl)-D-glucosamine <=> UDP-N-acetylmuramate. Reaction R03191 or R03192. No gene is listed for this step.

## GABA (gamma-Aminobutyrate) shunt (module M00027, partly present)
Step 1: L-Glutamate <=> 4-Aminobutanoate. Reaction R00261. No gene is listed for this step.
Step 2: 4-Aminobutanoate <=> Succinate semialdehyde. 4-Aminobutanoate + 2-Oxoglutarate <=> Succinate semialdehyde + L-Glutamate (R01648, EC 2.6.1.19). Catalysed by 4-aminobutyrate aminotransferase: NLX84_21870.
Step 3: Succinate semialdehyde <=> Succinate. Succinate semialdehyde + NAD+ + H2O <=> Succinate + NADH + H+ (R00713, EC 1.2.1.16). Catalysed by succinate-semialdehyde dehydrogenase / glutarate-semialdehyde dehydrogenase: NLX84_12770, gabD (NLX84_15625), NLX84_21865. Alternatively: Succinate semialdehyde + NADP+ + H2O <=> Succinate + NADPH + H+ (R00714, EC 1.2.1.16, 1.2.1.79). Catalysed by succinate-semialdehyde dehydrogenase / glutarate-semialdehyde dehydrogenase: NLX84_12770, gabD, NLX84_21865.

## Polyamine biosynthesis, arginine => agmatine => putrescine => spermidine (module M00133, partly present)
Step 1: L-Arginine <=> Agmatine. L-Arginine <=> Agmatine + CO2 (R00566, EC 4.1.1.19). Catalysed by arginine decarboxylase: speA (NLX84_20730).
Step 2: Agmatine <=> Putrescine. Agmatine + H2O <=> Putrescine + Urea (R01157, EC 3.5.3.11). Catalysed by agmatinase: speB (NLX84_20725).
Step 3: New starting compound: S-Adenosyl-L-methionine <=> S-Adenosylmethioninamine. Reaction R00178 (speD), as in step 2 of module M00034.
Step 4: S-Adenosylmethioninamine + Putrescine <=> Spermidine. Reaction R01920. No gene is listed for this step.

## CMP-KDO biosynthesis, ribulose-5P => CMP-KDO (module M00063, partly present)
Step 1: D-Ribulose 5-phosphate <=> D-Arabinose 5-phosphate. D-Arabinose 5-phosphate <=> D-Ribulose 5-phosphate (R01530, EC 5.3.1.13). Catalysed by arabinose-5-phosphate isomerase: kdsD (NLX84_22140).
Step 2: D-Arabinose 5-phosphate <=> 3-Deoxy-D-manno-octulosonate 8-phosphate. 3-Deoxy-D-manno-octulosonate 8-phosphate + Orthophosphate <=> Phosphoenolpyruvate + D-Arabinose 5-phosphate + H2O (R03254, EC 2.5.1.55). Catalysed by 2-dehydro-3-deoxyphosphooctonate aldolase (KDO 8-P synthase): kdsA (NLX84_10160).
Step 3: 3-Deoxy-D-manno-octulosonate 8-phosphate <=> 3-Deoxy-D-manno-octulosonate. Reaction R03350. No gene is listed for this step.
Step 4: 3-Deoxy-D-manno-octulosonate <=> CMP-3-deoxy-D-manno-octulosonate. CTP + 3-Deoxy-D-manno-octulosonate <=> Diphosphate + CMP-3-deoxy-D-manno-octulosonate (R03351, EC 2.7.7.38). Catalysed by 3-deoxy-manno-octulosonate cytidylyltransferase (CMP-KDO synthetase): kdsB (NLX84_08565).

## C1-unit interconversion, prokaryotes (module M00140, partly present)
Step 1: Tetrahydrofolate <=> 5,10-Methylenetetrahydrofolate. 5,10-Methylenetetrahydrofolate + Glycine + H2O <=> Tetrahydrofolate + L-Serine (R00945, EC 2.1.2.1). Catalysed by glycine hydroxymethyltransferase: NLX84_18760.
Step 2: 5,10-Methylenetetrahydrofolate <=> 5,10-Methenyltetrahydrofolate. 5,10-Methylenetetrahydrofolate + NADP+ <=> 5,10-Methenyltetrahydrofolate + NADPH (R01220, EC 1.5.1.5). Catalysed by methylenetetrahydrofolate dehydrogenase (NADP+) / methenyltetrahydrofolate cyclohydrolase: folD (NLX84_05590).
Step 3: 5,10-Methenyltetrahydrofolate <=> 10-Formyltetrahydrofolate. 5,10-Methenyltetrahydrofolate + H2O <=> 10-Formyltetrahydrofolate + H+ (R01655, EC 3.5.4.9). Catalysed by methylenetetrahydrofolate dehydrogenase (NADP+) / methenyltetrahydrofolate cyclohydrolase: folD.
Step 4: 10-Formyltetrahydrofolate <=> Tetrahydrofolate. Reaction R00943. No gene is listed for this step.

## Histidine degradation, histidine => N-formiminoglutamate => glutamate (module M00045, partly present)
Step 1: L-Histidine <=> Urocanate. Reaction R01168. No gene is listed for this step.
Step 2: Urocanate <=> 4-Imidazolone-5-propanoate. 4-Imidazolone-5-propanoate <=> Urocanate + H2O (R02914, EC 4.2.1.49). Catalysed by urocanate hydratase: NLX84_10040.
Step 3: 4-Imidazolone-5-propanoate <=> N-Formimino-L-glutamate. Reaction R02288. No gene is listed for this step.
Step 4: N-Formimino-L-glutamate <=> N-Formyl-L-glutamate. N-Formimino-L-glutamate + H2O <=> N-Formyl-L-glutamate + Ammonia (R02286, EC 3.5.3.13). Catalysed by formimidoylglutamate deiminase: NLX84_10580.
Step 5: N-Formyl-L-glutamate <=> L-Glutamate. N-Formyl-L-glutamate + H2O <=> Formate + L-Glutamate (R00525, EC 3.5.1.68). Catalysed by N-formylglutamate deformylase: hutG (NLX84_10565).

## C4-dicarboxylic acid cycle, phosphoenolpyruvate carboxykinase type (module M00170, partly present)
Step 1: Phosphoenolpyruvate <=> Oxaloacetate. Orthophosphate + Oxaloacetate <=> H2O + Phosphoenolpyruvate + CO2 (R00345, EC 4.1.1.31). Catalysed by phosphoenolpyruvate carboxylase: ppc (NLX84_24240).
Step 2: Oxaloacetate <=> L-Aspartate. L-Aspartate + 2-Oxoglutarate <=> Oxaloacetate + L-Glutamate (R00355, EC 2.6.1.1). Catalysed by aspartate aminotransferase: NLX84_08615.
Step 3: L-Aspartate <=> Oxaloacetate. Reaction R00355 (NLX84_08615), as in step 2 of module M00170.
Step 4: Oxaloacetate <=> Phosphoenolpyruvate. Reaction R00341 (pckA), as in step 1 of module M00003.

## Isoleucine biosynthesis, pyruvate => 2-oxobutanoate (module M00535, partly present)
Step 1: Pyruvate <=> (R)-2-Methylmalate. Reaction R07399. No gene is listed for this step.
Step 2: (R)-2-Methylmalate <=> 2-Methylmaleate. (R)-2-Methylmalate <=> 2-Methylmaleate + H2O (R03896, EC 4.2.1.35). Catalysed by 3-isopropylmalate/(R)-2-methylmalate dehydratase large subunit: leuC; 3-isopropylmalate/(R)-2-methylmalate dehydratase small subunit: leuD.
Step 3: 2-Methylmaleate <=> D-erythro-3-Methylmalate. 2-Methylmaleate + H2O <=> D-erythro-3-Methylmalate (R03898, EC 4.2.1.35). Catalysed by 3-isopropylmalate/(R)-2-methylmalate dehydratase large subunit: leuC; 3-isopropylmalate/(R)-2-methylmalate dehydratase small subunit: leuD.
Step 4: D-erythro-3-Methylmalate <=> 2-Oxobutanoate. 2-Oxobutanoate + CO2 + NADH + H+ <=> D-erythro-3-Methylmalate + NAD+ (R00994, EC 1.1.1.85). Catalysed by 3-isopropylmalate dehydrogenase: leuB.

## Guanine ribonucleotide degradation, GMP => Urate (module M00959, partly present)
Step 1: GMP <=> Guanosine. GMP + H2O <=> Guanosine + Orthophosphate (R01227, EC 3.1.3.5, 3.1.3.-). Catalysed by 5'-nucleotidase: NLX84_02390; 5'-nucleotidase: NLX84_05920; 5'/3'-nucleotidase: surE; 5'-nucleotidase / UDP-sugar diphosphatase: ushA; GMP/IMP 5'-nucleotidase: yrfG.
Step 2: Guanosine <=> Guanine. Guanosine + Orthophosphate <=> Guanine + alpha-D-Ribose 1-phosphate (R02147, EC 2.4.2.1). Catalysed by purine-nucleoside phosphorylase: xapA; purine-nucleoside phosphorylase: deoD; purine-nucleoside/S-methyl-5'-thioadenosine phosphorylase / adenosine deaminase: yfiH; purine/pyrimidine-nucleoside phosphorylase: ppnP.
Step 3: Guanine <=> Xanthine. Guanine + H2O <=> Xanthine + Ammonia (R01676, EC 3.5.4.3). Catalysed by guanine deaminase: guaD (NLX84_11685).
Step 4: Xanthine <=> Urate. Reaction R02103 or R02107. No gene is listed for this step.

## Serine biosynthesis, glycerate-3P => serine (module M00020, partly present)
Step 1: 3-Phospho-D-glycerate <=> 3-Phosphonooxypyruvate. 3-Phospho-D-glycerate + NAD+ <=> 3-Phosphonooxypyruvate + NADH + H+ (R01513, EC 1.1.1.95). Catalysed by D-3-phosphoglycerate dehydrogenase / 2-oxoglutarate reductase: serA (NLX84_20450).
Step 2: 3-Phosphonooxypyruvate <=> O-Phospho-L-serine. Reaction R04173. No gene is listed for this step.
Step 3: O-Phospho-L-serine <=> L-Serine. O-Phospho-L-serine + H2O <=> L-Serine + Orthophosphate (R00582, EC 3.1.3.3). Catalysed by phosphoserine phosphatase: serB (NLX84_03020).

## Adenine ribonucleotide biosynthesis, IMP => ADP,ATP (module M00049, partly present)
Step 1: IMP <=> N6-(1,2-Dicarboxyethyl)-AMP. Reaction R01135. No gene is listed for this step.
Step 2: N6-(1,2-Dicarboxyethyl)-AMP <=> AMP. Reaction R01083. No gene is listed for this step.
Step 3: AMP <=> ADP. ATP + AMP <=> 2 ADP (R00127, EC 2.7.4.3). Catalysed by adenylate kinase: adk (NLX84_05335).
Step 4: ADP <=> ATP. ATP + NDP <=> ADP + Nucleoside triphosphate (R00331, EC 2.7.4.6). Catalysed by nucleoside-diphosphate kinase: ndk.

## Phosphatidylethanolamine (PE) biosynthesis, PA => PS => PE (module M00093, partly present)
Step 1: Phosphatidate <=> CDP-diacylglycerol. CTP + Phosphatidate <=> Diphosphate + CDP-diacylglycerol (R01799, EC 2.7.7.41). Catalysed by phosphatidate cytidylyltransferase: cdsA (NLX84_19650).
Step 2: CDP-diacylglycerol <=> Phosphatidylserine. CDP-diacylglycerol + L-Serine <=> CMP + Phosphatidylserine (R01800, EC 2.7.8.8). Catalysed by CDP-diacylglycerol---serine O-phosphatidyltransferase: pssA (NLX84_19470).
Step 3: Phosphatidylserine <=> Phosphatidylethanolamine. Reaction R02055. No gene is listed for this step.

## Staphylopine biosynthesis, L-histidine => staphylopine (module M00949, partly present)
Step 1: L-Histidine <=> D-Histidine. Reaction R12313. No gene is listed for this step.
Step 2: D-Histidine <=> (2S)-2-Amino-4-{[(1R)-1-carboxy-2-(1H-imidazol-4-yl)ethyl]amino}butanoate. S-Adenosyl-L-methionine + D-Histidine <=> (2S)-2-Amino-4-{[(1R)-1-carboxy-2-(1H-imidazol-4-yl)ethyl]amino}butanoate + 5'-Methylthioadenosine (R12341, EC 2.5.1.152). Catalysed by histidine 2-aminobutanoyltransferase: NLX84_10755.
Step 3: (2S)-2-Amino-4-{[(1R)-1-carboxy-2-(1H-imidazol-4-yl)ethyl]amino}butanoate <=> Staphylopine. Staphylopine + NADP+ + H2O <=> (2S)-2-Amino-4-{[(1R)-1-carboxy-2-(1H-imidazol-4-yl)ethyl]amino}butanoate + Pyruvate + NADPH + H+ (R12237, EC 1.5.1.52). Catalysed by staphylopine/pseudopaline/yersinopine dehydrogenase: NLX84_10750.

## GDP-DDmanHep biosynthesis, sedoheptulose-7P => GDP-DDmanHep (module M01028, partly present)
Step 1: Sedoheptulose 7-phosphate <=> D-glycero-alpha-D-manno-Heptose 7-phosphate (R09769, EC 5.3.1.28). Catalysed by D-sedoheptulose 7-phosphate isomerase: lpcA.
Step 2: D-glycero-alpha-D-manno-Heptose 7-phosphate <=> D-glycero-alpha-D-manno-Heptose 1,7-bisphosphate. Reaction R09770. No gene is listed for this step.
Step 3: D-glycero-alpha-D-manno-Heptose 1,7-bisphosphate <=> D-glycero-alpha-D-manno-Heptose 1-phosphate. D-glycero-alpha-D-manno-Heptose 1,7-bisphosphate + H2O <=> D-glycero-alpha-D-manno-Heptose 1-phosphate + Orthophosphate (R09771, EC 3.1.3.83). Catalysed by D-glycero-D-manno-heptose 1,7-bisphosphate phosphatase: gmhB.
Step 4: D-glycero-alpha-D-manno-Heptose 1-phosphate <=> GDP-D-glycero-alpha-D-manno-heptose. Reaction R09772. No gene is listed for this step.

## Further reactions
3-Oxopropanoate <=> 3-Hydroxypropanoate. 3-Hydroxypropanoate + NADP+ <=> 3-Oxopropanoate + NADPH + H+ (R09289, EC 1.1.1.-). Catalysed by 3-hydroxy acid dehydrogenase / malonic semialdehyde reductase: ydfG (NLX84_11660).
3-Hydroxypropionyl-CoA <=> Propenoyl-CoA. 3-Hydroxypropionyl-CoA <=> Propenoyl-CoA + H2O (R03045, EC 4.2.1.17). Catalysed by enoyl-CoA hydratase: NLX84_15545; 3-hydroxyacyl-CoA dehydrogenase / enoyl-CoA hydratase / 3-hydroxybutyryl-CoA epimerase / enoyl-CoA isomerase: fadB.
Propenoyl-CoA <=> Propanoyl-CoA. Propanoyl-CoA + NADP+ <=> Propenoyl-CoA + NADPH + H+ (R00919, EC 1.3.1.-). Catalysed by acrylyl-CoA reductase (NADPH): NLX84_22390.
2-Hydroxymuconate <=> gamma-Oxalocrotonate (R03966, EC 5.3.2.6). Catalysed by 4-oxalocrotonate tautomerase: NLX84_07655, NLX84_10420.
Acetaldehyde <=> Acetyl-CoA. Acetaldehyde + CoA + NAD+ <=> Acetyl-CoA + NADH + H+ (R00228, EC 1.2.1.10). Catalysed by acetaldehyde dehydrogenase / alcohol dehydrogenase: adhE (NLX84_13680).
2-Hydroxy-5-methyl-cis,cis-muconate <=> 2-Oxo-5-methyl-cis-muconate (R05389, EC 5.3.2.6). Catalysed by 4-oxalocrotonate tautomerase: NLX84_07655, NLX84_10420.
3-Oxo-OPC8-CoA <=> OPC6-CoA. OPC6-CoA + Acetyl-CoA <=> CoA + 3-Oxo-OPC8-CoA (R07891, EC 2.3.1.16). Catalysed by acetyl-CoA acyltransferase: fadA, fadI.
3-Oxo-OPC6-CoA <=> OPC4-CoA. OPC4-CoA + Acetyl-CoA <=> CoA + 3-Oxo-OPC6-CoA (R07895, EC 2.3.1.16). Catalysed by acetyl-CoA acyltransferase: fadA, fadI.
3-Oxo-OPC4-CoA <=> (+)-7-Isojasmonic acid CoA. (+)-7-Isojasmonic acid CoA + Acetyl-CoA <=> CoA + 3-Oxo-OPC4-CoA (R07899, EC 2.3.1.16). Catalysed by acetyl-CoA acyltransferase: fadA, fadI.
2-Oxoglutarate <=> L-Glutamate. L-Glutamate + NADP+ + H2O <=> 2-Oxoglutarate + Ammonia + NADPH + H+ (R00248, EC 1.4.1.13, 1.4.1.3, 1.4.1.4). Catalysed by glutamate dehydrogenase (NAD(P)+): NLX84_12480; glutamate dehydrogenase (NADP+): gdhA (NLX84_23880); glutamate synthase (NADPH) small chain: NLX84_22050.
trans-Anhydromevalonate 5-phosphate <=> Isopentenyl phosphate. trans-Anhydromevalonate 5-phosphate <=> Isopentenyl phosphate + CO2 (R12895, EC 4.1.1.126). Catalysed by flavin prenyltransferase: NLX84_02630.
5-Oxopentanoate <=> Glutarate. 5-Oxopentanoate + NAD+ + H2O <=> Glutarate + NADH + H+ (R02401, EC 1.2.1.20). Catalysed by succinate-semialdehyde dehydrogenase / glutarate-semialdehyde dehydrogenase: NLX84_12770, gabD, NLX84_21865.
L-Lysine <=> D-Lysine (R00460, EC 5.1.1.10). Catalysed by amino-acid racemase: NLX84_17725.
Delta1-Piperideine-2-carboxylate <=> L-Pipecolate. L-Pipecolate + NADP+ <=> Delta1-Piperideine-2-carboxylate + NADPH + H+ (R02203, EC 1.5.1.21). Catalysed by delta1-piperideine-2-carboxylate reductase: NLX84_09010.
2-Oxoadipate <=> (R)-2-Hydroxyglutarate. 2-Oxoadipate + Oxygen <=> (R)-2-Hydroxyglutarate + CO2 (R13011, EC 1.13.11.93). Catalysed by 2-oxoadipate dioxygenase/decarboxylase: NLX84_08540.
(R)-2-Hydroxyglutarate <=> 2-Oxoglutarate (R13036, EC 1.1.-.-). Catalysed by (R)-2-hydroxyglutarate dehydrogenase: NLX84_11100.
Hydroxypyruvate <=> D-Glycerate. D-Glycerate + NAD+ <=> Hydroxypyruvate + NADH + H+ (R01388, EC 1.1.1.81). Catalysed by glyoxylate/hydroxypyruvate/2-ketogluconate reductase: ghrB (NLX84_00090); glyoxylate/hydroxypyruvate reductase: ghrA (NLX84_09555).
D-Glycerate <=> 2-Phospho-D-glycerate. D-Glycerate + ATP <=> 2-Phospho-D-glycerate + ADP (R08572, EC 2.7.1.165). Catalysed by glycerate 2-kinase: NLX84_05350.
2-Phosphoglycolate <=> Glycolate. 2-Phosphoglycolate + H2O <=> Glycolate + Orthophosphate (R01334, EC 3.1.3.18). Catalysed by phosphoglycolate phosphatase: NLX84_23370.
Hydroxypyruvate <=> D-Glycerate. D-Glycerate + NADP+ <=> Hydroxypyruvate + NADPH + H+ (R01392, EC 1.1.1.79, 1.1.1.81). Catalysed by glyoxylate/hydroxypyruvate/2-ketogluconate reductase: ghrB; glyoxylate/hydroxypyruvate reductase: ghrA.
4-Methoxy-2,2'-bipyrrole-5-carbaldehyde + 2-Undecylpyrrole <=> Undecylprodigiosin. 4-Methoxy-2,2'-bipyrrole-5-carbaldehyde + 2-Undecylpyrrole + ATP <=> Undecylprodigiosin + ADP + Orthophosphate (R11673). Catalysed by prodigiosin/undecylprodigiosin synthetase: NLX84_05495.
Uridine <=> alpha-D-Ribose 1-phosphate. Uridine + Orthophosphate <=> Uracil + alpha-D-Ribose 1-phosphate (R01876, EC 2.4.2.2, 2.4.2.3). Catalysed by uridine phosphorylase: udp (NLX84_00945); purine/pyrimidine-nucleoside phosphorylase: ppnP.
Xylitol <=> D-Xylulose. Xylitol + NAD+ <=> D-Xylulose + NADH + H+ (R01896, EC 1.1.1.9). Catalysed by D-xylulose reductase: NLX84_13585.
D-Xylulose <=> D-Xylulose 5-phosphate. ATP + D-Xylulose <=> ADP + D-Xylulose 5-phosphate (R01639, EC 2.7.1.17). Catalysed by xylulokinase: xylB (NLX84_13590).
Cob(II)yrinate a,c diamide <=> Adenosyl cobyrinate a,c diamide. 2 ATP + 2 Cob(II)yrinate a,c diamide + [Reduced NADPH---hemoprotein reductase] <=> 2 Triphosphate + 2 Adenosyl cobyrinate a,c diamide + [Oxidized NADPH---hemoprotein reductase] (R12184, EC 2.5.1.17). Catalysed by cob(I)alamin adenosyltransferase: cobO (NLX84_13460).
trans-Cinnamate <=> cis-3-(3-Carboxyethenyl)-3,5-cyclohexadiene-1,2-diol. trans-Cinnamate + Oxygen + NADH + H+ <=> cis-3-(3-Carboxyethenyl)-3,5-cyclohexadiene-1,2-diol + NAD+ (R06783, EC 1.14.12.19). Catalysed by 3-phenylpropionate/trans-cinnamate dioxygenase ferredoxin reductase component: NLX84_20680.
3,4-Dihydroxy-L-phenylalanine <=> 4,5-seco-Dopa. 3,4-Dihydroxy-L-phenylalanine + Oxygen <=> 4,5-seco-Dopa (R08836, EC 1.13.11.-). Catalysed by 4,5-DOPA dioxygenase extradiol: ygiD (NLX84_21735).
Coproporphyrin III <=> Fe-coproporphyrin III. Fe-coproporphyrin III + 2 H+ <=> Coproporphyrin III + Fe2+ (R11329, EC 4.99.1.9). Catalysed by protoporphyrin/coproporphyrin ferrochelatase: hemH.
L-Tryptophan <=> L-Formylkynurenine. L-Tryptophan + Oxygen <=> L-Formylkynurenine (R00678, EC 1.13.11.11). Catalysed by tryptophan 2,3-dioxygenase: NLX84_05395, kynA (NLX84_15245).
L-Leucine <=> 4-Methyl-2-oxopentanoate. L-Leucine + 2-Oxoglutarate <=> 4-Methyl-2-oxopentanoate + L-Glutamate (R01090, EC 2.6.1.42). Catalysed by branched-chain amino acid aminotransferase: NLX84_24090.
L-Galactose <=> L-Galactono-1,4-lactone. L-Galactose + NAD+ <=> L-Galactono-1,4-lactone + NADH + H+ (R07675, EC 1.1.1.122). Catalysed by D-threo-aldose 1-dehydrogenase: NLX84_23815.
Pyruvate <=> L-Alanine. L-Alanine + 2-Oxoglutarate <=> Pyruvate + L-Glutamate (R00258, EC 2.6.1.2). Catalysed by alanine-synthesizing transaminase: NLX84_17145.
Glycine <=> 5-Aminolevulinate. Succinyl-CoA + Glycine <=> 5-Aminolevulinate + CoA + CO2 (R00830, EC 2.3.1.37). Catalysed by 5-aminolevulinate synthase: hemA (NLX84_08980).
N-Acetyl-L-citrulline <=> L-Citrulline. N-Acetyl-L-citrulline + H2O <=> Acetate + L-Citrulline (R09107, EC 3.5.1.16). Catalysed by acetylornithine deacetylase: argE.
Anthraniloyl-CoA <=> 2-Methylquinolin-4-ol. Anthraniloyl-CoA + 2 Malonyl-CoA <=> 2-Methylquinolin-4-ol + 3 CO2 + 3 CoA (R12049, EC 2.3.1.-). Catalysed by acyl carrier protein: acpP (NLX84_09405), NLX84_16345, NLX84_20060.
Indoleglycerol phosphate <=> Indole. Indoleglycerol phosphate <=> Indole + D-Glyceraldehyde 3-phosphate (R02340, EC 4.2.1.20). Catalysed by tryptophan synthase alpha chain: trpA; tryptophan synthase beta chain: trpB.
Acetate <=> Acetyl-CoA. ATP + Acetate + CoA <=> AMP + Diphosphate + Acetyl-CoA (R00235, EC 6.2.1.1). Catalysed by acetyl-CoA synthetase: acs (NLX84_01300).
L-Gulonate <=> L-Gulono-1,4-lactone. L-Gulono-1,4-lactone + H2O <=> L-Gulonate (R02933, EC 3.1.1.17). Catalysed by gluconolactonase: NLX84_20495.
5,10-Methylenetetrahydrofolate <=> 5-Methyltetrahydrofolate. 5-Methyltetrahydrofolate + NAD+ <=> 5,10-Methylenetetrahydrofolate + NADH + H+ (R07168, EC 1.5.1.54). Catalysed by methylenetetrahydrofolate reductase (NADH): metF (NLX84_24245).
L-4-Hydroxyphenylglycine + L-Arginine + L-Serine <=> Nocardicin G. 5 ATP + 3 L-4-Hydroxyphenylglycine + L-Arginine + L-Serine + H2O <=> 5 AMP + 5 Diphosphate + Nocardicin G + L-4-Hydroxyphenylglycyl-L-arginine (R10880). Catalysed by MbtH protein: NLX84_01350, NLX84_12455.
L-Lysine <=> Cadaverine. L-Lysine <=> Cadaverine + CO2 (R00462, EC 4.1.1.18). Catalysed by lysine decarboxylase: cadA (NLX84_19575), NLX84_19595.
5-Aminopentanal <=> 5-Aminopentanoate. 5-Aminopentanal + NAD+ + H2O <=> 5-Aminopentanoate + NADH + H+ (R12215, EC 1.2.1.19). Catalysed by aminobutyraldehyde dehydrogenase: patD (NLX84_18780), NLX84_18805.
Thiamin monophosphate <=> Thiamine. Thiamin monophosphate + H2O <=> Thiamine + Orthophosphate (R02135, EC 3.1.3.1, 3.1.3.100). Catalysed by alkaline phosphatase: phoA, NLX84_21740; ribosome biogenesis GTPase / thiamine phosphate phosphatase: rsgA (NLX84_01600).
3-Ureidopropionate <=> beta-Alanine. 3-Ureidopropionate + H2O <=> beta-Alanine + CO2 + Ammonia (R00905, EC 3.5.1.6). Catalysed by beta-ureidopropionase / N-carbamoyl-L-amino-acid hydrolase: NLX84_12840.
(R)-3-Ureidoisobutyrate <=> (R)-3-Amino-2-methylpropanoate. (R)-3-Ureidoisobutyrate + H2O <=> (R)-3-Amino-2-methylpropanoate + CO2 + Ammonia (R04666, EC 3.5.1.6). Catalysed by beta-ureidopropionase / N-carbamoyl-L-amino-acid hydrolase: NLX84_12840.
L-Threonine <=> 2-Oxobutanoate. L-Threonine <=> 2-Oxobutanoate + Ammonia (R00996, EC 4.3.1.19). Catalysed by threonine dehydratase: NLX84_00035, ilvA (NLX84_24080).
(Gal)1 (GlcNAc)2 (S)1 <=> (Gal)1 (GlcNAc)1 (S)1. G13074 + H2O <=> G01391 + N-Acetyl-D-glucosamine (R07809, EC 3.2.1.52). Catalysed by hexosaminidase: NLX84_02190, NLX84_05960.
(Gal)1 (GlcNAc)2 (S)2 <=> (Gal)1 (GlcNAc)1 (S)1. G13073 + H2O <=> G01391 + N-Acetyl-D-glucosamine 6-sulfate (R07810, EC 3.2.1.52). Catalysed by hexosaminidase: NLX84_02190, NLX84_05960.
7,8-Dihydroneopterin 3'-triphosphate <=> 6-Pyruvoyltetrahydropterin. 7,8-Dihydroneopterin 3'-triphosphate <=> 6-Pyruvoyltetrahydropterin + Triphosphate (R04286, EC 4.2.3.12). Catalysed by 6-pyruvoyltetrahydropterin/6-carboxytetrahydropterin synthase: queD.
Ammonia <=> L-Glutamine. ATP + L-Glutamate + Ammonia <=> ADP + Orthophosphate + L-Glutamine (R00253, EC 6.3.1.2). Catalysed by glutamine synthetase: glnA (NLX84_24665).
(2R)-3-Sulfolactate <=> 3-Sulfopyruvate. (2R)-3-Sulfolactate + NAD+ <=> 3-Sulfopyruvate + NADH + H+ (R07136, EC 1.1.1.37). Catalysed by malate dehydrogenase: mdh, NLX84_22425.
L-Aspartate 4-semialdehyde <=> L-2,4-Diaminobutanoate. L-Glutamate + L-Aspartate 4-semialdehyde <=> 2-Oxoglutarate + L-2,4-Diaminobutanoate (R06977, EC 2.6.1.76). Catalysed by diaminobutyrate-2-oxoglutarate transaminase: NLX84_12270.
3-Oxopropanoate <=> Acetyl-CoA. 3-Oxopropanoate + CoA + NAD+ <=> Acetyl-CoA + CO2 + NADH + H+ (R00705, EC 1.2.1.18, 1.2.1.27). Catalysed by malonate-semialdehyde dehydrogenase (acetylating) / methylmalonate-semialdehyde dehydrogenase: NLX84_02690.
3-Oxopropanoate <=> Acetyl-CoA. 3-Oxopropanoate + CoA + NADP+ <=> Acetyl-CoA + CO2 + NADPH + H+ (R00706, EC 1.2.1.18). Catalysed by malonate-semialdehyde dehydrogenase (acetylating) / methylmalonate-semialdehyde dehydrogenase: NLX84_02690.
O-Phospho-L-homoserine <=> L-Threonine. O-Phospho-L-homoserine + H2O <=> L-Threonine + Orthophosphate (R01466, EC 4.2.3.1). Catalysed by threonine synthase: thrC (NLX84_03125).
Palmitoyl-CoA <=> 3-Dehydrosphinganine. Palmitoyl-CoA + L-Serine <=> 3-Dehydrosphinganine + CoA + CO2 (R01281, EC 2.3.1.50). Catalysed by serine palmitoyltransferase: NLX84_16350.
Reduced FMN <=> FMN. Reduced FMN + NAD+ <=> FMN + NADH + H+ (R05705, EC 1.5.1.36, 1.5.1.41). Catalysed by flavin reductase (NADH): hpaC (NLX84_02835); NAD(P)H-flavin reductase: fre (NLX84_01020).
Acetoacetate <=> (R)-3-Hydroxybutanoate. (R)-3-Hydroxybutanoate + NAD+ <=> Acetoacetate + NADH + H+ (R01361, EC 1.1.1.30). Catalysed by 3-hydroxybutyrate dehydrogenase: NLX84_02595.
1-Dephospho-KDO2-lipid A <=> 1-PEtN-KDO2-lipid A. Phosphatidylethanolamine + 1-Dephospho-KDO2-lipid A <=> Diacylglycerol + 1-PEtN-KDO2-lipid A (R12202, EC 2.7.8.43). Catalysed by lipid A ethanolaminephosphotransferase: eptA (NLX84_11255).
L-Serine <=> Pyruvate. L-Serine <=> Pyruvate + Ammonia (R00220, EC 4.3.1.17, 4.3.1.19). Catalysed by L-serine dehydratase: NLX84_08175, sdaA (NLX84_14240); threonine dehydratase: NLX84_00035, ilvA.
8-Amino-7-(carboxyamino)nonanoate <=> Dethiobiotin. 8-Amino-7-(carboxyamino)nonanoate + ATP <=> Dethiobiotin + ADP + Orthophosphate (R12934, EC 6.3.3.3). Catalysed by dethiobiotin synthetase: bioD.
Decaprenol phosphate + UDP-N-acetyl-D-glucosamine <=> GlcNAc-pyrophosphoryldecaprenol. UDP-N-acetyl-D-glucosamine + Decaprenol phosphate <=> UMP + GlcNAc-pyrophosphoryldecaprenol (R12075, EC 2.7.8.35). Catalysed by UDP-GlcNAc:undecaprenyl-phosphate/decaprenyl-phosphate GlcNAc-1-phosphate transferase: wecA (NLX84_00550), wecA (NLX84_14595).
1D-myo-Inositol 3-phosphate <=> myo-Inositol. 1D-myo-Inositol 3-phosphate + H2O <=> myo-Inositol + Orthophosphate (R01187, EC 3.1.3.25). Catalysed by myo-inositol-1(or 4)-monophosphatase: NLX84_12695, suhB (NLX84_18735).
6-Phospho-D-gluconate <=> 2-Dehydro-3-deoxy-6-phospho-D-gluconate. 6-Phospho-D-gluconate <=> 2-Dehydro-3-deoxy-6-phospho-D-gluconate + H2O (R02036, EC 4.2.1.12). Catalysed by phosphogluconate dehydratase: edd (NLX84_22840).
(S)-Malate <=> Pyruvate + CO2. (S)-Malate + NADP+ <=> Pyruvate + CO2 + NADPH + H+ (R00216, EC 1.1.1.40). Catalysed by malate dehydrogenase (oxaloacetate-decarboxylating)(NADP+): maeB (NLX84_18025).
sn-Glycerol 3-phosphate <=> 1-Acyl-sn-glycerol 3-phosphate. sn-Glycerol 3-phosphate + Acyl-CoA <=> 1-Acyl-sn-glycerol 3-phosphate + CoA (R00851, EC 2.3.1.15). Catalysed by glycerol-3-phosphate O-acyltransferase: plsB (NLX84_22680).
1-Acyl-sn-glycerol 3-phosphate <=> Phosphatidate. Phosphatidate + CoA <=> 1-Acyl-sn-glycerol 3-phosphate + Acyl-CoA (R02241, EC 2.3.1.51). Catalysed by 1-acyl-sn-glycerol-3-phosphate acyltransferase: NLX84_21645.
(S)-1-Pyrroline-5-carboxylate <=> L-Proline. L-Proline + NAD+ <=> (S)-1-Pyrroline-5-carboxylate + NADH + H+ (R01248, EC 1.5.1.2). Catalysed by pyrroline-5-carboxylate reductase: proC.
L-Lysine <=> N6-Hydroxy-L-lysine. L-Lysine + Oxygen + NADPH + H+ <=> N6-Hydroxy-L-lysine + NADP+ + H2O (R00448, EC 1.14.13.59). Catalysed by lysine N6-hydroxylase: NLX84_21450.
1,6-Anhydro-N-acetyl-beta-muramate <=> N-Acetylmuramic acid 6-phosphate. ATP + 1,6-Anhydro-N-acetyl-beta-muramate + H2O <=> ADP + N-Acetylmuramic acid 6-phosphate (R12755, EC 2.7.1.170). Catalysed by anhydro-N-acetylmuramic acid kinase: anmK (NLX84_11315).
Prephenate <=> L-Arogenate. Oxaloacetate + L-Arogenate <=> L-Aspartate + Prephenate (R01731, EC 2.6.1.57). Catalysed by aromatic-amino-acid transaminase: NLX84_15590, NLX84_22600.
alpha-D-Glucose 6-phosphate <=> D-Glucose 1-phosphate. D-Glucose 1-phosphate <=> alpha-D-Glucose 6-phosphate (R00959, EC 5.4.2.2). Catalysed by phosphoglucomutase: pgm.
L-Ornithine <=> D-Ornithine (R00672, EC 5.1.1.10). Catalysed by amino-acid racemase: NLX84_17725.
L-Arogenate <=> L-Phenylalanine. L-Arogenate <=> L-Phenylalanine + H2O + CO2 (R00691, EC 4.2.1.51, 4.2.1.91). Catalysed by cyclohexadienyl dehydratase: NLX84_22610; chorismate mutase / prephenate dehydratase: pheA.
N-Acetyl-D-glucosamine <=> N-Acetyl-D-glucosamine 6-phosphate. ATP + N-Acetyl-D-glucosamine <=> ADP + N-Acetyl-D-glucosamine 6-phosphate (R01201, EC 2.7.1.59). Catalysed by N-acetylglucosamine kinase: nagK (NLX84_10205), NLX84_12955.
L-Ornithine <=> Putrescine. L-Ornithine <=> Putrescine + CO2 (R00670, EC 4.1.1.17). Catalysed by ornithine decarboxylase: speF (NLX84_02060), speF (NLX84_21060).
UDP-glucuronate <=> UDP-D-galacturonate (R01385, EC 5.1.3.6). Catalysed by UDP-glucuronate 4-epimerase: NLX84_13695.
Hexadecanoic acid <=> Palmitoyl-CoA. ATP + Hexadecanoic acid + CoA <=> AMP + Palmitoyl-CoA + Diphosphate (R01280, EC 6.2.1.3). Catalysed by long-chain-fatty-acid---CoA ligase: NLX84_03410, fadD (NLX84_13965).
Ubiquinone + NADH + H+ => Ubiquinol + NAD+. Ubiquinone + NADH + H+ + 4 H+ <=> Ubiquinol + NAD+ + 4 H+ (R11945, EC 7.1.1.2). Catalysed by NADH-quinone oxidoreductase subunit A: nuoA (NLX84_17135); NADH-quinone oxidoreductase subunit B: NLX84_17130; NADH-quinone oxidoreductase subunit E: nuoE (NLX84_17120); NADH-quinone oxidoreductase subunit F: nuoF (NLX84_17115); NADH-quinone oxidoreductase subunit G: nuoG (NLX84_17110); NADH-quinone oxidoreductase subunit H: nuoH (NLX84_17105); NADH-quinone oxidoreductase subunit I: nuoI (NLX84_17100); NADH-quinone oxidoreductase subunit J: nuoJ (NLX84_17095); NADH-quinone oxidoreductase subunit K: nuoK (NLX84_17090); NADH-quinone oxidoreductase subunit L: nuoL (NLX84_17085); NADH-quinone oxidoreductase subunit M: nuoM (NLX84_17080); NADH-quinone oxidoreductase subunit N: nuoN (NLX84_17075); NADH-quinone oxidoreductase subunit C/D: nuoC (NLX84_17125).
D-Ribose 5-phosphate <=> 5-Phospho-alpha-D-ribose 1-diphosphate. ATP + D-Ribose 5-phosphate <=> AMP + 5-Phospho-alpha-D-ribose 1-diphosphate (R01049, EC 2.7.6.1). Catalysed by ribose-phosphate pyrophosphokinase: prs (NLX84_10120).
2-Oxoadipate <=> Glutaryl-CoA. 2-Oxoadipate + CoA + NAD+ <=> Glutaryl-CoA + CO2 + NADH + H+ (R01933, EC 1.2.1.-). Catalysed by dihydrolipoyl dehydrogenase: lpdA, NLX84_24205; 2-oxoglutarate dehydrogenase E2 component (dihydrolipoamide succinyltransferase): odhB.
